Reactions with no subsystem in Limosilactobacillus reuteri (part 1 of 2)
Subsystem of Lactobacillus reuteri strain JCM 1081 (Tjmoutinho/Lactobacillus), a genome-scale metabolic model of Limosilactobacillus reuteri. It holds 279 reactions and 209 genes.

reaction | equation | compartment | EC | gene rule | PMID
rxn00390_c: N-Acyl-L-aspartate amidohydrolase | H2O + N-Acyl-L-aspartate <-> L-Aspartate + Carboxylic acid | cytosol | 3.5.1.15 | 1598_._309_._peg_._2308 | -
rxn12637_c: aminopeptidase | H2O + gly-asp-L <-> Glycine + L-Aspartate | cytosol | 3.4.13.18 | 1598_._309_._peg_._1118 or 1598_._309_._peg_._455 | -
rxn12846_c: Gly-Phe aminopeptidase | H2O + Gly-Phe <-> Glycine + L-Phenylalanine | cytosol | 3.4.11.2 | 1598_._309_._peg_._1118 or 1598_._309_._peg_._455 | -
rxn12641_c: aminopeptidase | H2O + L-alanylglycine <-> Glycine + L-Alanine | cytosol | 3.4.13.18 | 1598_._309_._peg_._1118 or 1598_._309_._peg_._455 | -
rxn12847_c: Gly-Try aminopeptidase | H2O + Gly-Tyr <-> Glycine + L-Tyrosine | cytosol | 3.4.11.2 | 1598_._309_._peg_._1118 or 1598_._309_._peg_._455 | -
rxn12646_c: aminopeptidase | H2O + Gly-Gln <-> Glycine + L-Glutamine | cytosol | 3.4.13.18 | 1598_._309_._peg_._1118 or 1598_._309_._peg_._455 | -
rxn12844_c: Gly-Cys aminopeptidase | H2O + Gly-Cys <-> Glycine + L-Cysteine | cytosol | 3.4.11.2 | 1598_._309_._peg_._1118 or 1598_._309_._peg_._455 | -
rxn12634_c: methionyl aminopeptidase | H2O + gly-glu-L <-> L-Glutamate + Glycine | cytosol | - | 1598_._309_._peg_._1118 or 1598_._309_._peg_._455 | -
rxn01210_c: 10-Formyltetrahydrofolate:L-glutamate ligase (ADP-forming) | ATP + L-Glutamate + 10-Formyltetrahydrofolate -> ADP + Phosphate + H+ + 10-Formyl-THF-L-glutamate | cytosol | 6.3.2.12, 6.3.2.17 | (1598_._309_._peg_._1262 or 1598_._309_._peg_._1762) and (1598_._309_._peg_._1262 or 1598_._309_._peg_._1762) | -
rxn12640_c: methionyl aminopeptidase | H2O + ala-L-glu-L <-> L-Glutamate + L-Alanine | cytosol | - | 1598_._309_._peg_._1118 or 1598_._309_._peg_._455 | -
rxn02339_c: 4-Hydroxy-L-glutamate:2-oxoglutarate aminotransferase | 2-Oxoglutarate + 4-Hydroxy-L-glutamate <-> L-Glutamate + 4-Hydroxy-2-oxoglutarate | cytosol | 2.6.1.23 | 1598_._309_._peg_._1117 or 1598_._309_._peg_._179 or 1598_._309_._peg_._46 or 1598_._309_._peg_._469 | -
rxn00181_c: ATP:L-glutamate 1-phosphotransferase | ATP + L-Glutamate + H+ <-> ADP + L-Glutamyl 1-phosphate | cytosol | 2.7.2.13 | 1598_._309_._peg_._2098 | -
bio1: GramPositiveBiomass auto biomass | 41.2914 ATP + 0.00793966 NAD + 0.00793966 NADP + 0.00793966 CoA + 0.00793966 FAD + 0.00793966 Pyridoxal phosphate + 0.00793966 S-Adenosyl-L-methionine + 0.261005 L-Glutamate + 0.00793966 Heme + 0.00793966 Mn2+ + 0.409331 Glycine + 0.00793966 Zn2+ + 0.267561 L-Alanine + 0.0424026 GTP + 0.323695 L-Lysine + 0.148326 L-Aspartate + 0.00793966 GSH + 0.00793966 Sulfate + 0.193398 L-Arginine + 0.0261242 CTP + 0.261005 L-Glutamine + 0.216753 L-Serine + 0.00793966 TPP + 0.00793966 Cu2+ + 0.113498 L-Methionine + 0.0282247 UTP + 0.00793966 Ca2+ + 0.0544956 L-Tryptophan + 0.176189 L-Phenylalanine + 41.257 H+ + 0.11104 L-Tyrosine + 0.056954 L-Cysteine + 0.00793966 Tetrahydrofolate + 0.00793966 Cl- + 0.34746 L-Leucine + 0.0165291 dATP + 0.00793966 Putrescine + 0.0819482 L-Histidine + 0.161028 L-Proline + 0.148326 L-Asparagine + 0.00793966 Co2+ + 0.307716 L-Valine + 0.186842 L-Threonine + 0.00793966 Calomide + 0.00793966 10-Formyltetrahydrofolate + 0.00793966 K+ + 0.00793966 Riboflavin + 0.0103475 dGTP + 0.00793966 Mg + 0.00793966 Spermidine + 0.270429 L-Isoleucine + 0.00793966 5-Methyltetrahydrofolate + 0.0103475 dCTP + 0.0165291 TTP + 0.00793966 Siroheme + 0.00180606 Bactoprenyl diphosphate + 0.00793966 Fe2+ + 0.00793966 fe3 + 0.00180606 tcam + 0.00793966 ACP + 0.00793966 2-Demethylmenaquinone 8 + 0.00793966 Menaquinone 8 + 0.00858713 phosphatidylethanolamine dioctadecanoyl + 0.00858713 Phosphatidylglycerol dioctadecanoyl + 0.00793966 Ubiquinone-8 + 0.00180606 Peptidoglycan polymer (n subunits) + 0.00180606 glycerol teichoic acid (n=45), linked, unsubstituted + 0.00180606 glycerol teichoic acid (n=45), linked, D-ala substituted + 0.00180606 glycerol teichoic acid (n=45), linked, glucose substituted + 0.00858713 Diisoheptadecanoylphosphatidylethanolamine + 0.00858713 Dianteisoheptadecanoylphosphatidylethanolamine + 0.00858713 Diisoheptadecanoylphosphatidylglycerol + 0.00858713 Dianteisoheptadecanoylphosphatidylglycerol + 0.00180606 Stearoyllipoteichoic acid (n=24), linked, unsubstituted + 0.00180606 Isoheptadecanoyllipoteichoic acid (n=24), linked, unsubstituted + 0.00180606 Anteisoheptadecanoyllipoteichoic acid (n=24), linked, unsubstituted + 0.00180606 Stearoyllipoteichoic acid (n=24), linked, glucose substituted + 0.00180606 Isoheptadecanoyllipoteichoic acid (n=24), linked, glucose substituted + 0.00180606 Anteisoheptadecanoyllipoteichoic acid (n=24), linked, glucose substituted + 0.00180606 Stearoyllipoteichoic acid (n=24), linked, N-acetyl-D-glucosamine + 0.00180606 Isoheptadecanoyllipoteichoic acid (n=24), linked, N-acetyl-D-glucosamine + 0.00180606 Anteisoheptadecanoyllipoteichoic acid (n=24), linked, N-acetyl-D-glucosamine + 0.00180606 Stearoyllipoteichoic acid (n=24), linked, D-alanine substituted + 0.00180606 Isoheptadecanoyllipoteichoic acid (n=24), linked, D-alanine substituted + 0.00180606 Anteisoheptadecanoyllipoteichoic acid (n=24), linked, D-alanine substituted + 0.00858713 Stearoylcardiolipin (B. subtilis) + 0.00858713 Isoheptadecanoylcardiolipin (B. subtilis) + 0.00858713 Anteisoheptadecanoylcardiolipin (B. subtilis) + Protein biosynthesis + DNA replication + RNA transcription -> 45.354 H2O + 41.257 ADP + 41.2491 Phosphate + 0.184899 PPi + 0.00793966 Dimethylbenzimidazole + 0.00793966 Cobinamide + Biomass + 0.00793966 apo-ACP + 0.00722423 Peptidoglycan polymer (n-1 subunits) | cytosol | - | - | -
rxn10199_c: Peptidoglycan subunit synthesis | Undecaprenyl-diphospho-N-acetylmuramoyl--N-acetylglucosamine-L-ala-D-glu-meso-2-6-diaminopimeloyl-D-ala-D-ala + Peptidoglycan polymer (n-1 subunits) <-> Bactoprenyl diphosphate + Peptidoglycan polymer (n subunits) | cytosol | - | 1598_._309_._peg_._1348 or 1598_._309_._peg_._1754 | -
rxn10195_c: Teichoic acid (glucose substituted) export | Prenol-45n teichoic acid-glucose substituted + Peptidoglycan polymer (n-1 subunits) -> H+ + Undecaprenylphosphate + glycerol teichoic acid (n=45), linked, glucose substituted | cytosol | 3.6.3.40 | - | -
rxn10196_c: Teichoic acid (D-alanine substituted) export | Prenol-45n teichoic acid-alanine substituted + Peptidoglycan polymer (n-1 subunits) -> H+ + Undecaprenylphosphate + glycerol teichoic acid (n=45), linked, D-ala substituted | cytosol | 3.6.3.40 | - | -
rxn10194_c: Teichoic acid (unsubstituted) export | Prenol-45n teichoic acid + Peptidoglycan polymer (n-1 subunits) -> H+ + Undecaprenylphosphate + glycerol teichoic acid (n=45), linked, unsubstituted | cytosol | 3.6.3.40 | - | -
rxn12644_c: methionyl aminopeptidase | H2O + ala-L-Thr-L <-> L-Alanine + L-Threonine | cytosol | - | 1598_._309_._peg_._1118 or 1598_._309_._peg_._455 | -
rxn12639_c: aminopeptidase | H2O + Ala-Gln <-> L-Alanine + L-Glutamine | cytosol | 3.4.13.18 | 1598_._309_._peg_._1118 or 1598_._309_._peg_._455 | -
rxn12633_c: aminopeptidase | H2O + ala-L-asp-L <-> L-Alanine + L-Aspartate | cytosol | 3.4.13.18 | 1598_._309_._peg_._1118 or 1598_._309_._peg_._455 | -
rxn12642_c: aminopeptidase | H2O + Ala-His <-> L-Alanine + L-Histidine | cytosol | 3.4.13.18 | 1598_._309_._peg_._1118 or 1598_._309_._peg_._455 | -
rxn12636_c: methionyl aminopeptidase | H2O + H+ + met-L-ala-L <-> L-Alanine + L-Methionine | cytosol | - | 1598_._309_._peg_._1118 or 1598_._309_._peg_._455 | -
rxn12635_c: aminopeptidase | H2O + Gly-Met <-> Glycine + L-Methionine | cytosol | 3.4.13.18 | 1598_._309_._peg_._1118 or 1598_._309_._peg_._455 | -
rxn12845_c: Gly-Leu aminopeptidase | H2O + Gly-Leu <-> Glycine + L-Leucine | cytosol | 3.4.11.2 | 1598_._309_._peg_._1118 or 1598_._309_._peg_._455 | -
rxn03094_c: Glycodeoxycholate amidohydrolase | H2O + Glycodeoxycholate <-> Glycine + Deoxycholate | cytosol | 3.5.1.24 | 1598_._309_._peg_._1923 or 1598_._309_._peg_._2140 | -
rxn12645_c: methionyl aminopeptidase | H2O + gly-asn-L <-> Glycine + L-Asparagine | cytosol | - | 1598_._309_._peg_._1118 or 1598_._309_._peg_._455 | -
rxn03095_c: Taurodeoxycholate amidohydrolase | H2O + Taurodeoxycholate <-> Taurine + Deoxycholate | cytosol | 3.5.1.24 | 1598_._309_._peg_._1923 or 1598_._309_._peg_._2140 | -
rxn09310_c: thiazole phosphate synthesis | ATP + L-Tyrosine + L-Cysteine + 1-deoxy-D-xylulose5-phosphate -> H2O + CO2 + PPi + AMP + L-Alanine + 2 H+ + 4-Methyl-5--2-phosphoethyl-thiazole + 4-Hydroxy-benzylalcohol | cytosol | - | 1598_._309_._peg_._32 | -
rxn06062_c: O-Acylcarnitine acylhydrolase | H2O + O-Acylcarnitine <-> Carboxylic acid + H+ + Carnitine | cytosol | 3.1.1.28 | 1598_._309_._peg_._6 | -
rxn07056_c: rxn07056 | H2O + Amide <-> NH3 + Carboxylic acid | cytosol | 3.5.1.1, 3.5.1.12, 3.5.1.19 | 1598_._309_._peg_._142 | -
rxn10298_c: palmitoyl-lipoteichoic acid synthesis (n=24), linked, glucose substituted | 24 UDP-glucose + Palmitoyllipoteichoic acid (n=24), linked, unsubstituted <-> 24 UDP + Palmitoyllipoteichoic acid (n=24), linked, glucose substituted | cytosol | 2.4.1.52 | 1598_._309_._peg_._929 | -
rxn05457_c: [Acyl-carrier-protein] acetyltransferase | CoA + Myristoyl-ACP <-> Myristoyl-CoA + ACP | cytosol | - | 1598_._309_._peg_._2038 | -
rxn05459_c: stearyl-ACP:[acyl-carrier-protein] transferase | CoA + H+ + Octodecanoyl-ACP <-> strcoa + ACP | cytosol | 2.3.1.3 | 1598_._309_._peg_._2038 | -
rxn05453_c: 13-methyl-tetra-decanoyl-ACP:[acyl-carrier-protein] transferase | CoA + 2 H+ + 13-methyl-tetra-decanoyl-ACP <-> fa3coa + ACP | cytosol | 2.3.1.0 | 1598_._309_._peg_._2038 | -
rxn05358_c: 2-methylbutanoyl-CoA:[acyl-carrier-protein] transferase | 2-Methylbutyryl-CoA + ACP <-> CoA + H+ + 2-methylbutyryl-ACP | cytosol | 2.3.1.0 | 1598_._309_._peg_._2038 | -
rxn05359_c: 4-methyl-3-oxo-hexanoyl-ACP:malonyl-[acyl-carrier-protein] C-acyltransferase (decarboxylating) | Malonyl-acyl-carrierprotein- + 2-methylbutyryl-ACP -> CO2 + ACP + 4-methyl-3-oxo-hexanoyl-ACP | cytosol | 2.3.1.0 | 1598_._309_._peg_._2036 and 1598_._309_._peg_._2040 | -
rxn05408_c: 2-methylpropionyl-CoA:[acyl-carrier-protein] transferase | Isobutyryl-CoA + ACP <-> CoA + H+ + isobutyryl-ACP | cytosol | 2.3.1.0 | 1598_._309_._peg_._2038 | -
rxn05409_c: 2-methylpropionyl-ACP:malonyl-[acyl-carrier-protein] C-acyltransferase (decarboxylating) | Malonyl-acyl-carrierprotein- + isobutyryl-ACP -> CO2 + ACP + 4-methyl-3-oxo-pentanoyl-ACP | cytosol | 2.3.1.0 | 1598_._309_._peg_._2036 and 1598_._309_._peg_._2040 | -
rxn05452_c: 14-methyl-hexa-decanoyl-ACP:[acyl-carrier-protein] transferase | CoA + 2 H+ + 14-methyl-hexa-decanoyl-ACP <-> fa12coa + ACP | cytosol | 2.3.1.0 | 1598_._309_._peg_._2038 | -
rxn10206_c: anteisoheptadecanoyl-glycerol-3-phosphate O-acyltransferase | Glycerol-3-phosphate + fa12coa -> CoA + 1-anteisoheptadecanoyl-sn-glycerol 3-phosphate | cytosol | 2.3.1.15 | - | -
rxn10215_c: anteisoheptadecanoyl-1-acylglycerol-3-phosphate O-acyltransferase | fa12coa + 1-anteisoheptadecanoyl-sn-glycerol 3-phosphate -> CoA + H+ + 1,2-dianteisoheptadecanoyl-sn-glycerol 3-phosphate | cytosol | 2.3.1.51 | - | -
rxn10254_c: anteisoheptadecanoyl-Diacylglycerol kinase | ATP + 1,2-Dianteisoheptadecanoyl-sn-glycerol <-> ADP + 1,2-dianteisoheptadecanoyl-sn-glycerol 3-phosphate | cytosol | 2.7.1.107 | 1598_._309_._peg_._149 | -
rxn10221_c: anteisoheptadecanoyl-phosphatidate cytidylyltransferase | CTP + 1,2-dianteisoheptadecanoyl-sn-glycerol 3-phosphate <-> PPi + H+ + CDP-1,2-dianteisoheptadecanoylglycerol | cytosol | 2.7.7.41 | 1598_._309_._peg_._107 | -
rxn10260_c: anteisoheptadecanoyl-CDPdiacylglycerol:sn-glycerol-3-phosphate 3-phosphatidyltransferase | Glycerol-3-phosphate + CDP-1,2-dianteisoheptadecanoylglycerol <-> CMP + Dianteisoheptadecanoylphosphatidylglycerophosphate | cytosol | 2.7.8.5 | 1598_._309_._peg_._1251 | -
rxn10266_c: anteisoheptadecanoyl-Phosphatidylglycerophosphate phosphohydrolase | H2O + Dianteisoheptadecanoylphosphatidylglycerophosphate -> Phosphate + H+ + Dianteisoheptadecanoylphosphatidylglycerol | cytosol | 3.1.3.27 | - | -
rxn10338_c: anteisoheptadecanoyl-cardiolipin synthase | 2 Dianteisoheptadecanoylphosphatidylglycerol -> Glycerol + Anteisoheptadecanoylcardiolipin (B. subtilis) | cytosol | - | - | -
rxn08669_c: Glycerophosphodiester phosphodiesterase (Glycerophosphoglycerol) | H2O + Glycerophosphoglycerol <-> H+ + Glycerol-3-phosphate + Glycerol | cytosol | 3.1.4.46 | 1598_._309_._peg_._941 | -
rxn10262_c: isopentadecanoyl-CDPdiacylglycerol:sn-glycerol-3-phosphate 3-phosphatidyltransferase | Glycerol-3-phosphate + CDP-1,2-diisopentadecanoylglycerol <-> CMP + Diisopentadecanoylphosphatidylglycerophosphate | cytosol | 2.7.8.5 | 1598_._309_._peg_._1251 | -
rxn10263_c: anteisopentadecanoyl-CDPdiacylglycerol:sn-glycerol-3-phosphate 3-phosphatidyltransferase | Glycerol-3-phosphate + CDP-1,2-dianteisopentadecanoylglycerol <-> CMP + Dianteisopentadecanoylphosphatidylglycerophosphate | cytosol | 2.7.8.5 | 1598_._309_._peg_._1251 | -
rxn09111_c: Phosphatidylglycerol synthase (n-C16:0) | Glycerol-3-phosphate + CDP-1,2-dihexadecanoylglycerol <-> CMP + Phosphatidylglycerophosphate dihexadecanoyl | cytosol | 2.7.8.5 | 1598_._309_._peg_._1251 | -
rxn09114_c: Phosphatidylglycerol synthase (n-C18:1) | Glycerol-3-phosphate + CDP-1,2-dioctadec-11-enoylglycerol <-> CMP + Phosphatidylglycerophosphate dioctadec-11-enoyl | cytosol | 2.7.8.5 | 1598_._309_._peg_._1251 | -
rxn10264_c: isohexadecanoyl-CDPdiacylglycerol:sn-glycerol-3-phosphate 3-phosphatidyltransferase | Glycerol-3-phosphate + CDP-1,2-diisohexadecanoylglycerol <-> CMP + Diisohexadecanoylphosphatidylglycerophosphate | cytosol | 2.7.8.5 | 1598_._309_._peg_._1251 | -
rxn09113_c: Phosphatidylglycerol synthase (n-C18:0) | Glycerol-3-phosphate + CDP-1,2-dioctadecanoylglycerol <-> CMP + Phosphatidylglycerophosphate dioctadecanoyl | cytosol | 2.7.8.5 | 1598_._309_._peg_._1251 | -
rxn09110_c: Phosphatidylglycerol synthase (n-C14:1) | Glycerol-3-phosphate + CDP-1,2-ditetradec-7-enoylglycerol <-> CMP + Phosphatidylglycerophosphate ditetradec-7-enoyl | cytosol | 2.7.8.5 | 1598_._309_._peg_._1251 | -
rxn09109_c: Phosphatidylglycerol synthase (n-C14:0) | Glycerol-3-phosphate + CDP-1,2-ditetradecanoylglycerol <-> CMP + Phosphatidylglycerophosphate ditetradecanoyl | cytosol | 2.7.8.5 | 1598_._309_._peg_._1251 | -
rxn10259_c: isoheptadecanoyl-CDPdiacylglycerol:sn-glycerol-3-phosphate 3-phosphatidyltransferase | Glycerol-3-phosphate + CDP-1,2-diisoheptadecanoylglycerol <-> CMP + Diisoheptadecanoylphosphatidylglycerophosphate | cytosol | 2.7.8.5 | 1598_._309_._peg_._1251 | -
rxn10265_c: isoheptadecanoyl-Phosphatidylglycerophosphate phosphohydrolase | H2O + Diisoheptadecanoylphosphatidylglycerophosphate -> Phosphate + H+ + Diisoheptadecanoylphosphatidylglycerol | cytosol | 3.1.3.27 | - | -
rxn10337_c: isoheptadecanoyl-cardiolipin synthase | 2 Diisoheptadecanoylphosphatidylglycerol -> Glycerol + Isoheptadecanoylcardiolipin (B. subtilis) | cytosol | - | - | -
rxn10261_c: isotetradecanoyl-CDPdiacylglycerol:sn-glycerol-3-phosphate 3-phosphatidyltransferase | Glycerol-3-phosphate + CDP-1,2-diisotetradecanoylglycerol <-> CMP + Diisotetradecanoylphosphatidylglycerophosphate | cytosol | 2.7.8.5 | 1598_._309_._peg_._1251 | -
rxn09108_c: Phosphatidylglycerol synthase (n-C12:0) | Glycerol-3-phosphate + CDP-1,2-didodecanoylglycerol <-> CMP + Phosphatidylglycerophosphate didodecanoyl | cytosol | 2.7.8.5 | 1598_._309_._peg_._1251 | -
rxn09112_c: Phosphatidylglycerol synthase (n-C16:1) | Glycerol-3-phosphate + CDP-1,2-dihexadec-9-enoylglycerol <-> CMP + Phosphatidylglycerophosphate dihexadec-9-enoyl | cytosol | 2.7.8.5 | 1598_._309_._peg_._1251 | -
rxn08822_c: Lysophospholipase L2 (2-acylglycerophosphotidate, n-C18:0) | 2 H+ + Glycerol-3-phosphate + ocdca -> H2O + 2-octadecanoyl-sn-glycerol 3-phosphate | cytosol | 3.1.1.5 | - | -
rxn09128_c: Phospholipase A1 (phosphatidate, n-C18:0) (periplasm) | H+ + ocdca + 2-octadecanoyl-sn-glycerol 3-phosphate -> H2O + 1,2-dioctadecanoyl-sn-glycerol 3-phosphate | cytosol | 3.1.1.32 | - | -
rxn08311_c: CDP-diacylglycerol synthetase (n-C18:0) | CTP + 1,2-dioctadecanoyl-sn-glycerol 3-phosphate <-> PPi + H+ + CDP-1,2-dioctadecanoylglycerol | cytosol | 2.7.7.41 | 1598_._309_._peg_._107 | -
rxn08299_c: diacylglycerol kinase (n-C18:0) | ATP + 1,2-Diacyl-sn-glycerol dioctadecanoyl <-> ADP + 1,2-dioctadecanoyl-sn-glycerol 3-phosphate | cytosol | 2.7.1.107 | 1598_._309_._peg_._149 | -
rxn10205_c: isoheptadecanoyl-glycerol-3-phosphate O-acyltransferase | Glycerol-3-phosphate + fa11coa -> CoA + 1-isoheptadecanoyl-sn-glycerol 3-phosphate | cytosol | 2.3.1.15 | - | -
rxn10214_c: isoheptadecanoyl-1-acylglycerol-3-phosphate O-acyltransferase | fa11coa + 1-isoheptadecanoyl-sn-glycerol 3-phosphate -> CoA + H+ + 1,2-diisoheptadecanoyl-sn-glycerol 3-phosphate | cytosol | 2.3.1.51 | - | -
rxn10253_c: isoheptadecanoyl-Diacylglycerol kinase | ATP + 1,2-Diisoheptadecanoyl-sn-glycerol <-> ADP + 1,2-diisoheptadecanoyl-sn-glycerol 3-phosphate | cytosol | 2.7.1.107 | 1598_._309_._peg_._149 | -
rxn10220_c: isoheptadecanoyl-phosphatidate cytidylyltransferase | CTP + 1,2-diisoheptadecanoyl-sn-glycerol 3-phosphate <-> PPi + H+ + CDP-1,2-diisoheptadecanoylglycerol | cytosol | 2.7.7.41 | 1598_._309_._peg_._107 | -
rxn10226_c: isoheptadecanoyl-CDPdiacylglycerol-serine O-phosphatidyltransferase | L-Serine + CDP-1,2-diisoheptadecanoylglycerol -> CMP + 2 H+ + Diisoheptadecanoylphosphatidylserine | cytosol | 2.7.8.8 | - | -
rxn10232_c: isoheptadecanoyl-phosphatidylserine decarboxylase | 2 H+ + Diisoheptadecanoylphosphatidylserine -> CO2 + Diisoheptadecanoylphosphatidylethanolamine | cytosol | 4.1.1.65 | - | -
rxn10227_c: anteisoheptadecanoyl-CDPdiacylglycerol-serine O-phosphatidyltransferase | L-Serine + CDP-1,2-dianteisoheptadecanoylglycerol -> CMP + 2 H+ + Dianteisoheptadecanoylphosphatidylserine | cytosol | 2.7.8.8 | - | -
rxn10233_c: anteisoheptadecanoyl-phosphatidylserine decarboxylase | 2 H+ + Dianteisoheptadecanoylphosphatidylserine -> CO2 + Dianteisoheptadecanoylphosphatidylethanolamine | cytosol | 4.1.1.65 | - | -
rxn05451_c: 12-methyl-tetra-decanoyl-ACP:[acyl-carrier-protein] transferase | CoA + 2 H+ + 12-methyl-tetra-decanoyl-ACP <-> fa4coa + ACP | cytosol | 2.3.1.0 | 1598_._309_._peg_._2038 | -
rxn05455_c: 12-methyl-tridecanoyl-ACP:[acyl-carrier-protein] transferase | CoA + 2 H+ + 12-methyl-tridecanoyl-ACP <-> fa1coa + ACP | cytosol | 2.3.1.0 | 1598_._309_._peg_._2038 | -
rxn05454_c: 15-methyl-hexa-decanoyl-ACP:[acyl-carrier-protein] transferase | CoA + 2 H+ + 15-methyl-hexa-decanoyl-ACP <-> fa11coa + ACP | cytosol | 2.3.1.0 | 1598_._309_._peg_._2038 | -
rxn05456_c: 14-methyl-pentadecanoyl-ACP:[acyl-carrier-protein] transferase | CoA + 2 H+ + 14-methyl-pentadecanoyl-ACP <-> fa6coa + ACP | cytosol | 2.3.1.0 | 1598_._309_._peg_._2038 | -
rxn05383_c: 3-methylbutanoyl-CoA:[acyl-carrier-protein] transferase | Isovaleryl-CoA + ACP <-> CoA + H+ + isovaleryl-ACP | cytosol | 2.3.1.0 | 1598_._309_._peg_._2038 | -
rxn05384_c: 3-methylbutanoyl-ACP:malonyl-[acyl-carrier-protein] C-acyltransferase (decarboxylating) | Malonyl-acyl-carrierprotein- + isovaleryl-ACP -> CO2 + ACP + 5-methyl-3-oxo-hexanoyl-ACP | cytosol | 2.3.1.0 | 1598_._309_._peg_._2036 and 1598_._309_._peg_._2040 | -
rxn05385_c: 5-methyl-3-oxo-hexanoyl-ACP:NADP+ oxidoreductase | NADPH + H+ + 5-methyl-3-oxo-hexanoyl-ACP -> NADP + 5-methyl-3-hydroxy-hexanoyl-ACP | cytosol | 1.1.1.0 | - | -
rxn05386_c: 5-methyl-3-hydroxy-hexanoyl-ACP hydro-lyase | 5-methyl-3-hydroxy-hexanoyl-ACP -> H2O + 5-methyl-trans-hex-2-enoyl-ACP | cytosol | 4.2.1.0 | - | -
rxn05439_c: 5-methyl-trans-hex-2-enoyl-ACP:NAD+ oxidoreductase (A-specific) | NADH + H+ + 5-methyl-trans-hex-2-enoyl-ACP -> NAD + 5-methyl-hexanoyl-ACP | cytosol | 1.3.1.0 | 1598_._309_._peg_._2030 | -
rxn05388_c: 5-methyl-hexanoyl-ACP:malonyl-[acyl-carrier-protein] C-acyltransferase (decarboxylating) | Malonyl-acyl-carrierprotein- + 5-methyl-hexanoyl-ACP -> CO2 + ACP + 7-methyl-3-oxo-octanoyl-ACP | cytosol | 2.3.1.0 | 1598_._309_._peg_._2036 and 1598_._309_._peg_._2040 | -
rxn05389_c: 7-methyl-3-oxo-octanoyl-ACP:NADP+ oxidoreductase | NADPH + H+ + 7-methyl-3-oxo-octanoyl-ACP -> NADP + 7-methyl-3-hydroxy-octanoyl-ACP | cytosol | 1.1.1.0 | - | -
rxn05390_c: 7-methyl-3-hydroxy-octanoyl-ACP hydro-lyase | 7-methyl-3-hydroxy-octanoyl-ACP -> H2O + 7-methyl-trans-oct-2-enoyl-ACP | cytosol | 4.2.1.0 | - | -
rxn05440_c: 7-methyl-trans-oct-2-enoyl-ACP:NAD+ oxidoreductase (A-specific) | NADH + H+ + 7-methyl-trans-oct-2-enoyl-ACP -> NAD + 7-methyl-octanoyl-ACP | cytosol | 1.3.1.0 | 1598_._309_._peg_._2030 | -
rxn05392_c: 7-methyl-octanoyl-ACP:malonyl-[acyl-carrier-protein] C-acyltransferase (decarboxylating) | Malonyl-acyl-carrierprotein- + 7-methyl-octanoyl-ACP -> CO2 + ACP + 9-methyl-3-oxo-decanoyl-ACP | cytosol | 2.3.1.0 | 1598_._309_._peg_._2036 and 1598_._309_._peg_._2040 | -
rxn05393_c: 9-methyl-3-oxo-decanoyl-ACP:NADP+ oxidoreductase | NADPH + H+ + 9-methyl-3-oxo-decanoyl-ACP -> NADP + 9-methyl-3-hydroxy-decanoyl-ACP | cytosol | 1.1.1.0 | - | -
rxn05394_c: 9-methyl-3-hydroxy-decanoyl-ACP hydro-lyase | 9-methyl-3-hydroxy-decanoyl-ACP -> H2O + 9-methyl-trans-dec-2-enoyl-ACP | cytosol | 4.2.1.0 | - | -
rxn05441_c: 9-methyl-trans-dec-2-enoyl-ACP:NAD+ oxidoreductase (A-specific) | NADH + H+ + 9-methyl-trans-dec-2-enoyl-ACP -> NAD + 9-methyl-decanoyl-ACP | cytosol | 1.3.1.0 | 1598_._309_._peg_._2030 | -
rxn05396_c: 9-methyl-decanoyl-ACP:malonyl-[acyl-carrier-protein] C-acyltransferase (decarboxylating) | Malonyl-acyl-carrierprotein- + 9-methyl-decanoyl-ACP -> CO2 + ACP + 11-methyl-3-oxo-dodecanoyl-ACP | cytosol | 2.3.1.0 | 1598_._309_._peg_._2036 and 1598_._309_._peg_._2040 | -
rxn05397_c: 11-methyl-3-oxo-dodecanoyl-ACP:NADP+ oxidoreductase | NADPH + H+ + 11-methyl-3-oxo-dodecanoyl-ACP -> NADP + 11-methyl-3-hydroxy-dodecanoyl-ACP | cytosol | 1.1.1.0 | - | -
rxn05398_c: 11-methyl-3-hydroxy-dodecanoyl-ACP hydro-lyase | 11-methyl-3-hydroxy-dodecanoyl-ACP -> H2O + 11-methyl-trans-dodec-2-enoyl-ACP | cytosol | 4.2.1.0 | - | -
rxn05442_c: 11-methyl-trans-dodec-2-enoyl-ACP:NAD+ oxidoreductase (A-specific) | NADH + H+ + 11-methyl-trans-dodec-2-enoyl-ACP -> NAD + 11-methyl-dodecanoyl-ACP | cytosol | 1.3.1.0 | 1598_._309_._peg_._2030 | -
rxn05400_c: 11-methyl-dodecanoyl-ACP:malonyl-[acyl-carrier-protein] C-acyltransferase (decarboxylating) | Malonyl-acyl-carrierprotein- + 11-methyl-dodecanoyl-ACP -> CO2 + ACP + 13-methyl-3-oxo-tetra-decanoyl-ACP | cytosol | 2.3.1.0 | 1598_._309_._peg_._2036 and 1598_._309_._peg_._2040 | -
rxn05401_c: 13-methyl-3-oxo-tetra-decanoyl-ACP:NADP+ oxidoreductase | NADPH + H+ + 13-methyl-3-oxo-tetra-decanoyl-ACP -> NADP + 13-methyl-3-hydroxy-tetra-decanoyl-ACP | cytosol | 1.1.1.0 | - | -
rxn05402_c: 13-methyl-3-hydroxy-tetra-decanoyl-ACP hydro-lyase | 13-methyl-3-hydroxy-tetra-decanoyl-ACP -> H2O + 13-methyl-trans-tetra-dec-2-enoyl-ACP | cytosol | 4.2.1.0 | - | -
rxn05443_c: 13-methyl-trans-tetra-dec-2-enoyl-ACP:NAD+ oxidoreductase (A-specific) | NADH + H+ + 13-methyl-trans-tetra-dec-2-enoyl-ACP -> NAD + 13-methyl-tetra-decanoyl-ACP | cytosol | 1.3.1.0 | 1598_._309_._peg_._2030 | -
rxn05404_c: 13-methyl-tetra-decanoyl-ACP:malonyl-[acyl-carrier-protein] C-acyltransferase (decarboxylating) | Malonyl-acyl-carrierprotein- + 13-methyl-tetra-decanoyl-ACP -> CO2 + ACP + 15-methyl-3-oxo-hexa-decanoyl-ACP | cytosol | 2.3.1.0 | 1598_._309_._peg_._2036 and 1598_._309_._peg_._2040 | -
rxn05405_c: 15-methyl-3-oxo-hexa-decanoyl-ACP:NADP+ oxidoreductase | NADPH + H+ + 15-methyl-3-oxo-hexa-decanoyl-ACP -> NADP + 15-methyl-3-hydroxy-hexa-decanoyl-ACP | cytosol | 1.1.1.0 | - | -
rxn05406_c: 15-methyl-3-hydroxy-hexa-decanoyl-ACP hydro-lyase | 15-methyl-3-hydroxy-hexa-decanoyl-ACP -> H2O + 15-methyl-trans-hexa-dec-2-enoyl-ACP | cytosol | 4.2.1.0 | - | -
rxn05444_c: 15-methyl-trans-hexa-dec-2-enoyl-ACP:NAD+ oxidoreductase (A-specific) | NADH + H+ + 15-methyl-trans-hexa-dec-2-enoyl-ACP -> NAD + 15-methyl-hexa-decanoyl-ACP | cytosol | 1.3.1.0 | 1598_._309_._peg_._2030 | -
rxn05360_c: 4-methyl-3-oxo-hexanoyl-ACP:NADP+ oxidoreductase | NADPH + H+ + 4-methyl-3-oxo-hexanoyl-ACP -> NADP + 4-methyl-3-hydroxy-hexanoyl-ACP | cytosol | 1.1.1.0 | - | -
rxn05361_c: 4-methyl-3-hydroxy-hexanoyl-ACP hydro-lyase | 4-methyl-3-hydroxy-hexanoyl-ACP -> H2O + 4-methyl-trans-hex-2-enoyl-ACP | cytosol | 4.2.1.0 | - | -
rxn05433_c: 4-methyl-trans-hex-2-enoyl-ACP:NAD+ oxidoreductase (A-specific) | NADH + H+ + 4-methyl-trans-hex-2-enoyl-ACP -> NAD + 4-methyl-hexanoyl-ACP | cytosol | 1.3.1.0 | 1598_._309_._peg_._2030 | -
rxn05363_c: 4-methyl-hexanoyl-ACP:malonyl-[acyl-carrier-protein] C-acyltransferase (decarboxylating) | Malonyl-acyl-carrierprotein- + 4-methyl-hexanoyl-ACP -> CO2 + ACP + 6-methyl-3-oxo-octanoyl-ACP | cytosol | 2.3.1.0 | 1598_._309_._peg_._2036 and 1598_._309_._peg_._2040 | -
rxn05364_c: 6-methyl-3-oxo-octanoyl-ACP:NADP+ oxidoreductase | NADPH + H+ + 6-methyl-3-oxo-octanoyl-ACP -> NADP + 6-methyl-3-hydroxy-octanoyl-ACP | cytosol | 1.1.1.0 | - | -
rxn05365_c: 6-methyl-3-hydroxy-octanoyl-ACP hydro-lyase | 6-methyl-3-hydroxy-octanoyl-ACP -> H2O + 6-methyl-trans-oct-2-enoyl-ACP | cytosol | 4.2.1.0 | - | -
rxn05434_c: 6-methyl-trans-oct-2-enoyl-ACP:NAD+ oxidoreductase (A-specific) | NADH + H+ + 6-methyl-trans-oct-2-enoyl-ACP -> NAD + 6-methyl-octanoyl-ACP | cytosol | 1.3.1.0 | 1598_._309_._peg_._2030 | -
rxn05367_c: 6-methyl-octanoyl-ACP:malonyl-[acyl-carrier-protein] C-acyltransferase (decarboxylating) | Malonyl-acyl-carrierprotein- + 6-methyl-octanoyl-ACP -> CO2 + ACP + 8-methyl-3-oxo-decanoyl-ACP | cytosol | 2.3.1.0 | 1598_._309_._peg_._2036 and 1598_._309_._peg_._2040 | -
rxn05368_c: 8-methyl-3-oxo-decanoyl-ACP:NADP+ oxidoreductase | NADPH + H+ + 8-methyl-3-oxo-decanoyl-ACP -> NADP + 8-methyl-3-hydroxy-decanoyl-ACP | cytosol | 1.1.1.0 | - | -
rxn05369_c: 8-methyl-3-hydroxy-decanoyl-ACP hydro-lyase | 8-methyl-3-hydroxy-decanoyl-ACP -> H2O + 8-methyl-trans-dec-2-enoyl-ACP | cytosol | 4.2.1.0 | - | -
rxn05435_c: 8-methyl-trans-dec-2-enoyl-ACP:NAD+ oxidoreductase (A-specific) | NADH + H+ + 8-methyl-trans-dec-2-enoyl-ACP -> NAD + 8-methyl-decanoyl-ACP | cytosol | 1.3.1.0 | 1598_._309_._peg_._2030 | -
rxn05371_c: 8-methyl-decanoyl-ACP:malonyl-[acyl-carrier-protein] C-acyltransferase (decarboxylating) | Malonyl-acyl-carrierprotein- + 8-methyl-decanoyl-ACP -> CO2 + ACP + 10-methyl-3-oxo-dodecanoyl-ACP | cytosol | 2.3.1.0 | 1598_._309_._peg_._2036 and 1598_._309_._peg_._2040 | -
rxn05372_c: 10-methyl-3-oxo-dodecanoyl-ACP:NADP+ oxidoreductase | NADPH + H+ + 10-methyl-3-oxo-dodecanoyl-ACP -> NADP + 10-methyl-3-hydroxy-dodecanoyl-ACP | cytosol | 1.1.1.0 | - | -
rxn05373_c: 10-methyl-3-hydroxy-dodecanoyl-ACP hydro-lyase | 10-methyl-3-hydroxy-dodecanoyl-ACP -> H2O + 10-methyl-trans-dodec-2-enoyl-ACP | cytosol | 4.2.1.0 | - | -
rxn05436_c: 10-methyl-trans-dodec-2-enoyl-ACP:NAD+ oxidoreductase (A-specific) | NADH + H+ + 10-methyl-trans-dodec-2-enoyl-ACP -> NAD + 10-methyl-dodecanoyl-ACP | cytosol | 1.3.1.0 | 1598_._309_._peg_._2030 | -
rxn05375_c: 10-methyl-dodecanoyl-ACP:malonyl-[acyl-carrier-protein] C-acyltransferase (decarboxylating) | Malonyl-acyl-carrierprotein- + 10-methyl-dodecanoyl-ACP -> CO2 + ACP + 12-methyl-3-oxo-tetra-decanoyl-ACP | cytosol | 2.3.1.0 | 1598_._309_._peg_._2036 and 1598_._309_._peg_._2040 | -
rxn05376_c: 12-methyl-3-oxo-tetra-decanoyl-ACP:NADP+ oxidoreductase | NADPH + H+ + 12-methyl-3-oxo-tetra-decanoyl-ACP -> NADP + 12-methyl-3-hydroxy-tetra-decanoyl-ACP | cytosol | 1.1.1.0 | - | -
rxn05377_c: 12-methyl-3-hydroxy-tetra-decanoyl-ACP hydro-lyase | 12-methyl-3-hydroxy-tetra-decanoyl-ACP -> H2O + 12-methyl-trans-tetra-dec-2-enoyl-ACP | cytosol | 4.2.1.0 | - | -
rxn05437_c: 12-methyl-trans-tetra-dec-2-enoyl-ACP:NAD+ oxidoreductase (A-specific) | NADH + H+ + 12-methyl-trans-tetra-dec-2-enoyl-ACP -> NAD + 12-methyl-tetra-decanoyl-ACP | cytosol | 1.3.1.0 | 1598_._309_._peg_._2030 | -
rxn05379_c: 12-methyl-tetra-decanoyl-ACP:malonyl-[acyl-carrier-protein] C-acyltransferase (decarboxylating) | Malonyl-acyl-carrierprotein- + 12-methyl-tetra-decanoyl-ACP -> CO2 + ACP + 14-methyl-3-oxo-hexa-decanoyl-ACP | cytosol | 2.3.1.0 | 1598_._309_._peg_._2036 and 1598_._309_._peg_._2040 | -
rxn05380_c: 14-methyl-3-oxo-hexa-decanoyl-ACP:NADP+ oxidoreductase | NADPH + H+ + 14-methyl-3-oxo-hexa-decanoyl-ACP -> NADP + 14-methyl-3-hydroxy-hexa-decanoyl-ACP | cytosol | 1.1.1.0 | - | -
rxn05381_c: 14-methyl-3-hydroxy-hexa-decanoyl-ACP hydro-lyase | 14-methyl-3-hydroxy-hexa-decanoyl-ACP -> H2O + 14-methyl-trans-hexa-dec-2-enoyl-ACP | cytosol | 4.2.1.0 | - | -
rxn05438_c: 14-methyl-trans-hexa-dec-2-enoyl-ACP:NAD+ oxidoreductase (A-specific) | NADH + H+ + 14-methyl-trans-hexa-dec-2-enoyl-ACP -> NAD + 14-methyl-hexa-decanoyl-ACP | cytosol | 1.3.1.0 | 1598_._309_._peg_._2030 | -
rxn13783_c: DNA replication | -> DNA replication | cytosol | - | 1598_._309_._peg_._1277 and 1598_._309_._peg_._1283 and 1598_._309_._peg_._1920 and 1598_._309_._peg_._2006 and 1598_._309_._peg_._2008 and 1598_._309_._peg_._2009 and 1598_._309_._peg_._2012 and 1598_._309_._peg_._2013 and 1598_._309_._peg_._425 and 1598_._309_._peg_._440 and 1598_._309_._peg_._513 and 1598_._309_._peg_._74 and 1598_._309_._peg_._825 and 1598_._309_._peg_._830 and 1598_._309_._peg_._831 and 1598_._309_._peg_._840 and 1598_._309_._peg_._854 and 1598_._309_._peg_._857 and 1598_._309_._peg_._858 | -
rxn03046_c: ATP:guanidinoethyyl-methyl-phosphate phosphotransferase | ATP + Guanidinoethyl methyl phosphate <-> ADP + H+ + N'-Phosphoguanidinoethyl methyl phosphate | cytosol | 2.7.3.7 | 1598_._309_._peg_._2187 | -
rxn02898_c: O-Succinylbenzoyl-CoA 1,4-dihydroxy-2-naphthoate-lyase | Succinylbenzoyl-CoA -> CoA + 1-4-Dihydroxy-2-naphthoate | cytosol | 4.1.3.36 | 1598_._309_._peg_._1384 | -
rxn00771_c: ATP:D-ribose-5-phosphate 1-phosphotransferase | ATP + H+ + ribose-5-phosphate <-> ADP + Ribose 1,5-bisphosphate | cytosol | 2.7.1.18 | 1598_._309_._peg_._1518 or 1598_._309_._peg_._696 | -
rxn10304_c: isopentadecanoyl-lipoteichoic acid synthesis (n=24), linked, glucose substituted | 24 UDP-glucose + Isopentadecanoyllipoteichoic acid (n=24), linked, unsubstituted <-> 24 UDP + Isopentadecanoyllipoteichoic acid (n=24), linked, glucose substituted | cytosol | 2.4.1.52 | 1598_._309_._peg_._929 | -
rxn03463_c: rxn03463 | CMP-N-acetylneuraminate + GT1a <-> CMP + H+ + GQ1 | cytosol | 2.4.99.8 | 1598_._309_._peg_._448 | -
rxn00816_c: Lactose galactohydrolase | H2O + LACT <-> D-Glucose + Galactose | cytosol | 3.2.1.108, 3.2.1.23 | 1598_._309_._peg_._1325 or 1598_._309_._peg_._1982 or 1598_._309_._peg_._1324 or 1598_._309_._peg_._1982 | -
rxn08934_c: Maltodextrin glucosidase (maltopentaose) | H2O + Maltopentaose <-> D-Glucose + Maltotetraose | cytosol | - | 1598_._309_._peg_._926 | -
rxn00013_c: D-Glucose-1-phosphate:D-glucose-1-phosphate 6-phosphotransferase | 2 H+ + 2 Glucose-1-phosphate <-> D-Glucose + D-glucose-1,6-biphosphate | cytosol | 2.7.1.41 | 1598_._309_._peg_._1603 | -
rxn08935_c: Maltodextrin glucosidase (maltohexaose) | H2O + Maltohexaose <-> D-Glucose + Maltopentaose | cytosol | - | 1598_._309_._peg_._926 | -
rxn08933_c: Maltodextrin glucosidase (maltotetraose) | H2O + Maltotetraose <-> D-Glucose + Amylotriose | cytosol | - | 1598_._309_._peg_._926 | -
rxn00223_c: D-glucose aldose-ketose-isomerase | D-Glucose <-> D-Fructose | cytosol | 5.3.1.5 | 1598_._309_._peg_._2230 | -
rxn00547_c: ATP:D-fructose 6-phosphotransferase | ATP + D-Fructose <-> ADP + H+ + D-fructose-6-phosphate | cytosol | 2.7.1.1, 2.7.1.4 | 1598_._309_._peg_._1363 | -
rxn00557_c: ITP:D-fructose-6-phosphate 1-phosphotransferase | ITP + D-fructose-6-phosphate <-> H+ + IDP + D-fructose-1,6-bisphosphate | cytosol | 2.7.1.11 | 1598_._309_._peg_._2141 or 1598_._309_._peg_._546 or 1598_._309_._peg_._736 | -
rxn00556_c: UTP:D-fructose-6-phosphate 1-phosphotransferase | UTP + D-fructose-6-phosphate <-> UDP + H+ + D-fructose-1,6-bisphosphate | cytosol | 2.7.1.11 | 1598_._309_._peg_._2141 or 1598_._309_._peg_._546 or 1598_._309_._peg_._736 | -